Pathway: Nucleotide excision repair - Enterobacter sp. JJBC
KEGG pathway entj03420
Organism: Enterobacter sp. JJBC (Prokaryotes > Bacteria > Enterobacteria > Enterobacter)
Projected from a reference pathway through KEGG orthologs, so not all of it need apply to this organism.
Only part of this genome's gene assignments is listed here.
Class: Genetic Information Processing > Replication and repair

[Genes]
ligB (RY075_00620): DNA ligase (NAD+) [K01972; EC 6.5.1.2]
ligA (RY075_16335): DNA ligase (NAD+) [K01972; EC 6.5.1.2]
polA (RY075_22985): DNA polymerase I [K02335; EC 2.7.7.7]
uvrB (RY075_07140): excinuclease ABC subunit B [K03702]
